One subsystem of SRR9275007.asm1 (Gibbons-Lab/2021_microbiome_course_data), a genome-scale metabolic model of an organism or community that the file does not name: 4 reactions and 3 genes.
The model file names no subsystems; reactions are grouped by the subsystem or pathway that their identifiers have in BiGG, VMH, KEGG or MetaCyc, so a group may be only a fragment of its pathway.

1. Dihydrodipicolinate reductase (NADH) reversible, EC 1.3.1.26
   2,3-Dihydrodipicolinate + H+ + NADH => NAD+ + 2,3,4,5-Tetrahydrodipicolinate  (cytosol)
   Genes: k141_28_16

2. L-2,3,4,5-tetrahydrodipicolinate N2-acetyltransferase, EC 2.3.1.-, 2.3.1.89
   Acetyl-CoA + H2O + 2,3,4,5-Tetrahydrodipicolinate <=> CoA + N-Acetyl-L-2-amino-6-oxopimelate  (cytosol)

3. E N-acetyl-L,L-diaminopimelate aminotransferase, EC 2.6.1.-
   L-Glutamate + N-Acetyl-L-2-amino-6-oxopimelate <=> 2-Oxoglutarate + N6-Acetyl-LL-2,6-diaminoheptanedioate  (cytosol)
   Genes: k141_46_96

4. N-acetyl-L,L-diaminopimelate deacetylase, EC 3.5.1.47
   H2O + N6-Acetyl-LL-2,6-diaminoheptanedioate <=> LL-2,6-Diaminoheptanedioate + Acetate  (cytosol)
   Genes: k141_1_15

Genes: k141_46_96, k141_1_15, k141_28_16

Subsystem: Lysine biosynthesis